Cardiolipin Biosynthesis CL(18:1(9Z)/14:0/22:5(7Z,10Z,13Z,16Z,19Z)/14:0) (SMP0214011)

Organism: Homo sapiens
Category: Metabolite Pathway / Metabolic

Summary:
Cardiolipin (CL) is an important component of the inner mitochondrial membrane where it constitutes about 20% of the total lipid composition. It is essential for the optimal function of numerous enzymes that are involved in mitochondrial energy metabolism (Wikipedia). Cardiolipin biosynthesis occurs mainly in the mitochondria, but there also exists an alternative synthesis route for CDP-diacylglycerol that takes place in the endoplasmic reticulum. This second route may supplement this pathway. All membrane-localized enzymes are coloured dark green in the image. First, dihydroxyacetone phosphate (or glycerone phosphate) from glycolysis is used by the cytosolic enzyme glycerol-3-phosphate dehydrogenase [NAD(+)] to synthesize sn-glycerol 3-phosphate. Second, the mitochondrial outer membrane enzyme glycerol-3-phosphate acyltransferase esterifies an acyl-group to the sn-1 position of sn-glycerol 3-phosphate to form 1-acyl-sn-glycerol 3-phosphate (lysophosphatidic acid or LPA). Third, the enzyme 1-acyl-sn-glycerol-3-phosphate acyltransferase converts LPA into phosphatidic acid (PA or 1,2-diacyl-sn-glycerol 3-phosphate) by esterifying an acyl-group to the sn-2 position of the glycerol backbone. PA is then transferred to the inner mitochondrial membrane to continue cardiolipin synthesis. Fourth, magnesium-dependent phosphatidate cytidylyltransferase catalyzes the conversion of PA into CDP-diacylglycerol. Fifth, CDP-diacylglycerol--glycerol-3-phosphate 3-phosphatidyltransferase synthesizes phosphatidylglycerophosphate (PGP). Sixth, phosphatidylglycerophosphatase and protein-tyrosine phosphatase dephosphorylates PGP to form phosphatidylglycerol (PG). Last, cardiolipin synthase catalyzes the synthesis of cardiolipin by transferring a phosphatidyl group from a second CDP-diacylglycerol to PG. It requires a divalent metal cation cofactor.

Reactions among these elements:
1. Dihydroxyacetone phosphate + NADH => Glycerol 3-phosphate + NAD; catalyst: Glycerol-3-phosphate dehydrogenase [NAD(+)], cytoplasmic (GPD1)
2. Oleoyl-CoA + Glycerol 3-phosphate => Coenzyme A + LysoPA(18:1(9Z)/0:0); catalyst: Glycerol-3-phosphate acyltransferase (GPAM), glycerol-3-phosphate acyltransferase

Proteins:
Glycerol-3-phosphate dehydrogenase [NAD(+)], cytoplasmic (GPD1, P21695); 1-Acyl-sn-glycerol-3-phosphate acyltransferase epsilon (AGPAT5, Q9NUQ2); Phosphatidate cytidylyltransferase 2 (CDS2, O95674); CDP-diacylglycerol--glycerol-3-phosphate 3-phosphatidyltransferase, mitochondrial (PGS1, Q32NB8); Phosphatidylglycerophosphatase and protein-tyrosine phosphatase 1 (PTPMT1, Q8WUK0); Cardiolipin synthase (CRLS1, Q9UJA2); Glycerol-3-phosphate acyltransferase

Genes in the diagram:
GPAM

Metabolites:
CDP-DG(18:1(9Z)/14:0); Coenzyme A; Cytidine monophosphate; Cytidine triphosphate; Dihydroxyacetone phosphate; Glycerol 3-phosphate; Hydrogen Ion; LysoPA(18:1(9Z)/0:0); NAD; NADH; Oleoyl-CoA; PA(18:1(9Z)/14:0); PG(16:0/16:0); PGP(18:1(9Z)/14:0); Phosphate; Pyrophosphate; Tetradecanoyl-CoA ; Water

References:
PMID 16678169, PMID 21173190, PMID 22409430, PMID 16460752, PMID 24549054, PMID 7772607, PMID 14702039, PMID 17974005